bg11-EX_photon_e:706.676-6_a_sunrise_30Context_Model (extrevaro/e-merlin): genome-scale metabolic model of an organism or community that the file does not name
File bg11-EX_photon_e:706.676-6_a_sunrise_30Context_Model.xml in the GitHub repository extrevaro/e-merlin.

The model has 689 reactions, 795 metabolites and 664 genes. Metabolites by compartment: cytosol 680, periplasm 56, extracellular space 49, thylakoid lumen 10.
The model file names no subsystems; reactions are grouped by the subsystem or pathway that their identifiers have in BiGG, VMH, KEGG or MetaCyc, so a group may be only a fragment of its pathway.

Subsystems (reactions, genes):
- Cell Envelope Biosynthesis: 70, 34
- Cofactor and Prosthetic Group Biosynthesis: 68, 70
- Nucleotide Salvage Pathway: 33, 27
- Fatty acid biosynthesis: 30, 9
- Arginine and proline metabolism: 25, 24
- Glycerophospholipid metabolism: 25, 7
- Galactolipids metabolism: 23, 2
- Glycolysis / Gluconeogenesis: 23, 32
- Purine and Pyrimidine Biosynthesis: 20, 20
- Porphyrin and chlorophyll metabolism: 20, 19
- Exchange and demand reactions: 19, 0
- Tyrosine, Tryptophan, and Phenylalanine Metabolism: 19, 21
- Transport, Outer Membrane Porin: 19, 10
- Valine, leucine, and isoleucine metabolism: 15, 12
- tRNA charging: 14, 17
- Inorganic Ion Transport and Metabolism: 14, 48
- Threonine and Lysine Metabolism: 12, 12
- Alternate Carbon Metabolism: 12, 15
- Pentose phosphate pathway: 12, 13
- Histidine metabolism: 11, 13
- Carotenoid biosynthesis: 11, 7
- Oxidative Phosphorylation: 11, 28
- Folate Metabolism: 10, 9
- Sulfolipid Biosynthesis: 10, 2
- Transport, Inner Membrane: 10, 28
- Photosynthesis: 8, 85
- Ubiquinone and other pterpenoids biosynthesis: 7, 5
- Membrane Lipid Metabolism: 6, 9
- Cysteine Metabolism: 6, 7
- Citric Acid Cycle: 5, 6
- Methionine Metabolism: 5, 3
- Glutamate metabolism: 5, 7
- Nitrogen metabolism: 5, 5
- Glycine and Serine Metabolism: 5, 5
- Lipopolysaccharide Biosynthesis / Recycling: 5, 5
- Transport: 5, 24
- Alanine and Aspartate Metabolism: 4, 5
- Vitamins and Cofactor Biosynthesis: 4, 2
- Riboflavin metabolism: 3, 3
- Pyruvate metabolism: 3, 3
- Terpenoid backbone biosynthesis: 3, 2
- Anaplerotic Reactions: 3, 3
- Peptidoglycan biosynthesis: 3, 4
- Glyoxylate and dicarboxylate metabolism: 3, 3
- Amino Acid Metabolism: 2, 2
- Heme Degradation: 2, 3
- cyanophycin metabolism: 2, 2
- PHB byosynthesis: 2, 3
- Glyoxylate Metabolism: 2, 5
- Glutathione metabolism: 2, 3
- Fructose and mannose metabolism: 2, 3
- Methylglyoxal Metabolism: 2, 3
- Central Metabolism: 2, 3
- Starch and sucrose metabolism: 2, 2
- Cofactor biosynthesis: Vitamin B12: 2, 4
- Polyprenyl Metabolism: 2, 1
- Transport: Thylakoid Membrane: 2, 1
- Tyrosine metabolism: 1, 1
- beta-Alanine metabolism: 1, 1
- Tryptophan metabolism: 1, 1
- ROS Detoxification: 1, 1
- Cofactor and Prosthetic Group Biosynthesis, Porphyrin and Chlorophyll Metabolism: 1, 2
- Purine metabolism: 1, 1
- Nucleotide Metabolism: 1, 1
- IMP Biosynthesis: 1, 2
- Folate biosynthesis: 1, 1
- Glycerolipid metabolism: 1, 1
- Cholesterol metabolism: 1, 1
- Hydrogen production: 1, 5
- Butanoate metabolism: 1, 2
- TCA cycle: 1, 1
- NAD Metabolism: 1, 1
- Gluconeogenesis: 1, 1
- Aminosugar metabolism: 1, 1
- Tetrahydrobiopterin: 1, 1
- Carbon fixation: 1, 2
- Pyrimidine metabolism: 1, 2
- Nucleotides: 1, 1
- Sulfur Cysteine and methionine metabolism: 1, 1
- Terpenoid Biosynthesis: 1, 1
- UREA CYCLE: 1, 7
- Phylloquinone biosynthesis: 1, 1
- Transport, ABC system: 1, 5
- Intracellular source/sink: 1, 0
- Biomass and maintenance functions: 1, 0
- Calvin cycle/Pentose phosphate pathway: 1, 1
- Photorespiration/Glyoxylate Degredation: 1, 1
- Amino acid metabolism: Cysteine and Methionine metabolism: 1, 1
- Intracellular demand: 1, 0
- Glycogen and sucrose metabolism: 1, 1
- Sterol Metabolism: 1, 1
- Phenylalanine metabolism: 1, 1
- Urea cycle/amino group metabolism: 1, 1
- Reactions with no subsystem: 1, 2
- Vitamin B6 metabolism: 1, 1
- Pyridoxine Metabolism: 1, 1

Biomass reaction Autotrophic Biomass Ecuation: 48.7499 H2O [cytosol] + 53.4862 ATP C10H12N5O13P3 [cytosol] + 0.000335 Nicotinamide adenine dinucleotide phosphate - reduced [cytosol] + 0.00011167 Nicotinamide adenine dinucleotide phosphate [cytosol] + 0.23149 L-Aspartate [cytosol] + 4.4667e-05 Nicotinamide adenine dinucleotide - reduced [cytosol] + 0.0017867 Nicotinamide adenine dinucleotide [cytosol] + 0.03327 Putrescine [cytosol] + 0.13259 GTP C10H12N5O14P3 [cytosol] + 0.000279 Acetyl-CoA [cytosol] + 0.0034222 Beta-Carotene [cytosol] + 3.1267e-05 Malonyl CoA C24H33N7O19P3S [cytosol] + 0.0029056 Zeaxanthin [cytosol] + 0.0025182 Echinenone [cytosol] + 0.27871 L-Glutamate [cytosol] + 0.000223 S-Adenosyl-L-methionine [cytosol] + 0.0001675 Coenzyme A [cytosol] + 0.090279 L-Methionine [cytosol] + 0.000223 10-Formyltetrahydrofolate [cytosol] + 0.00022333 Riboflavin C17H20N4O6 [cytosol] + 0.00022333 5,6,7,8-Tetrahydrofolate [cytosol] + 0.01136 Ammonium [cytosol] + 0.39075 L-Alanine [cytosol] + 0.25602 L-Glutamine [cytosol] + 0.021191 Chlorophyll a [cytosol] + 0.000223 Adenosylcobalamin [cytosol] + 0.0030293 Co2+ [cytosol] + 0.0015338 Digalactosyl-diacylglycerol(n-C16 1) [cytosol] + 7.8137e-05 1,2-Diacyl-3-beta-D-galactosyl-sn-glycerol (n-C18 0) [cytosol] + 0.0003552 Digalactosyl-diacylglycerol(n-C18 0) [cytosol] + 0.00072349 1,2-Diacyl-3-beta-D-galactosyl-sn-glycerol (n-C18 1) [cytosol] + 0.00046418 Digalactosyl-diacylglycerol(n-C18 1) [cytosol] + 0.00072349 1,2-Diacyl-3-beta-D-galactosyl-sn-glycerol (n-C18 1) [cytosol] + 0.13735 UTP C9H11N2O15P3 [cytosol] + 0.00046418 Digalactosyl-diacylglycerol(n-C18 1) [cytosol] + 0.1241 CTP C9H12N3O14P3 [cytosol] + 0.0096572 1,2-Diacyl-3-beta-D-galactosyl-sn-glycerol (n-C18 2) [cytosol] + 0.0053017 Digalactosyl-diacylglycerol(n-C18 2) [cytosol] + 0.014397 1,2-Diacyl-3-beta-D-galactosyl-sn-glycerol (n-C18 3) [cytosol] + 0.011532 Digalactosyl-diacylglycerol(n-C18 3) [cytosol] + 7.2349e-05 1,2-Diacyl-3-beta-D-galactosyl-sn-glycerol (n-C18 3) [cytosol] + 0.00015136 Digalactosyl-diacylglycerol(n-C18 3) [cytosol] + 0.00043409 1,2-Diacyl-3-beta-D-galactosyl-sn-glycerol (n-C18 4) [cytosol] + 0.000223 Chorismate [cytosol] + 0.00062563 Digalactosyl-diacylglycerol(n-C18 4) [cytosol] + 0.045834 L-Cysteine [cytosol] + 0.23195 L-Arginine [cytosol] + 0.1926 L-Lysine [cytosol] + 0.18658 L-Asparagine [cytosol] + 0.33982 Glycine [cytosol] + 0.0002233 5,10-Methylenetetrahydrofolate [cytosol] + 0.21031 Glycogen C6H10O5 [cytosol] + 0.024022 DCTP C9H12N3O13P3 [cytosol] + 0.030329 1,2-Diacyl-3-beta-D-galactosyl-sn-glycerol (n-C16) [cytosol] + 0.020767 Digalactosyl-diacylglycerol(n-C16) [cytosol] + 0.0017653 1,2-Diacyl-3-beta-D-galactosyl-sn-glycerol (n-C16 1) [cytosol] + 0.000223 Reduced glutathione [cytosol] + 0.0075733 Magnesium [cytosol] + 0.006816 Fe2+ [cytosol] + 0.00022333 Protoheme C34H30FeN4O4 [cytosol] + 0.000223 Heme O C49H56FeN4O5 [cytosol] + 0.0002233 Flavin adenine dinucleotide oxidized [cytosol] + 0.000223 Heme A C49H55FeN4O6 [cytosol] + 0.085649 L-Histidine [cytosol] + 0.024092 DGTP C10H12N5O13P3 [cytosol] + 0.026402 DTTP C10H13N2O14P3 [cytosol] + 0.026311 DATP C10H12N5O12P3 [cytosol] + 0.0016142 Gamma-Carotene [cytosol] + 0.28889 L-Isoleucine [cytosol] + 0.23611 L-Proline [cytosol] + 0.26713 L-Serine [cytosol] + 0.52501 L-Leucine [cytosol] + 0.025228 Peptidoglycan subunit of Synechocystis sp. PCC8603 [periplasm] + 0.025228 Lipid A Disaccharide [cytosol] + 5.353e-05 Undecaprenyl diphosphate [cytosol] + 0.0079965 Phosphatidylglycerol (dihexadecanoyl, n-C16:0) [cytosol] + 0.000223 5-Methyltetrahydrofolate [cytosol] + 0.00013632 Phosphatidylglycerol (dihexadec-9-enoyl, n-C16:1) [cytosol] + 0.00027416 Phosphatidylglycerol (dioctadecanoyl, n-C18:0) [cytosol] + 0.00051025 Phosphatidylglycerol (dioctadec-11-enoyl, n-C18:1) [cytosol] + 0.00051025 Phosphatidylglycerol (dioctadec-9-enoyl, n-C18 1) [cytosol] + 0.0051823 Phosphatidylglycerol (dioctadec-9-12-dienoyl, n-C18 2) [cytosol] + 1e-06 Phosphatidylglycerol (dioctadec-6-9-12-trienoyl, n-C18 3) [cytosol] + 0.0012947 Phosphatidylglycerol (dioctadec-9-12-15-trienoyl, n-C18 3) [cytosol] + 0.003787 Sulfate [cytosol] + 1e-06 Phosphatidylglycerol (dioctadec-6-9-12-15-tetraenoyl, n-C18 4) [cytosol] + 0.18473 L-Phenylalanine [cytosol] + 0.31019 L-Valine [cytosol] + 0.0067443 Spermidine [cytosol] + 0.0016444 Phylloquinone [cytosol] + 0.023887 Sulfoquinovosyldiacylglycerol (n-C16 0) [cytosol] + 0.0027596 Sulfoquinovosyldiacylglycerol (n-C16 1) [cytosol] + 0.00025246 Sulfoquinovosyldiacylglycerol (n-C18 3) [cytosol] + 0.00052434 Sulfoquinovosyldiacylglycerol (n-C18 0) [cytosol] + 0.0030684 Sulfoquinovosyldiacylglycerol (n-C18 1) [cytosol] + 0.0030684 Sulfoquinovosyldiacylglycerol (n-C18 1) [cytosol] + 0.0081564 Sulfoquinovosyldiacylglycerol (n-C18 2) [cytosol] + 0.00034956 Sulfoquinovosyldiacylglycerol (n-C18 3) [cytosol] + 1e-06 Sulfoquinovosyldiacylglycerol (n-C18 4) [cytosol] + 0.003787 Sodium [cytosol] + 9.8267e-05 Succinyl-CoA [cytosol] + 0.25278 L-Threonine [cytosol] + 0.13426 L-Tyrosine [cytosol] + 1.4478e-05 Gamma-Tocopherol [cytosol] + 0.00026324 Alpha-Tocopherol [cytosol] + 0.00022376 Delta-Tocopherol [cytosol] + 1.4478e-05 Beta-Tocopherol [cytosol] + 0.1692 Potassium [cytosol] + 0.071297 L-Tryptophan [cytosol] + 0.0030293 Molybdate [cytosol] + 0.006816 Iron (Fe3+) [cytosol] + 0.003029 Manganese [cytosol] + 0.003008 Copper [cytosol] + 0.003008 Zinc [cytosol] + 0.004512 Calcium [cytosol] => 53.35 ADP C10H12N5O10P2 [cytosol] + 53.35 H+ [cytosol] + 0.63107 Diphosphate [cytosol] + 53.3462 Phosphate [cytosol]